One subsystem of GCA_900447045.1 (dienerlab/2026_strain_course), a genome-scale metabolic model of an organism or community that the file does not name: 17 reactions and 2 genes.

reaction | equation | compartment | EC | gene rule | PMID
ATP:2'-deoxy-5-hydroxymethylcytidine-5'-diphosphate phosphotransferase | ATP + 2'-Deoxy-5-hydroxymethylcytidine-5'-diphosphate <-> ADP + 2'-Deoxy-5-hydroxymethylcytidine-5'-triphosphate | cytosol | 2.7.4.6 | - | -
ATP:UDP phosphotransferase | ATP + UDP <-> ADP + UTP | cytosol | 2.7.4.6 | - | -
ATP:GDP phosphotransferase | ATP + GDP <-> ADP + GTP | cytosol | 2.7.4.6 | - | -
ATP:nucleoside-diphosphate phosphotransferase | ATP + NDP <-> ADP + NTP | cytosol | 2.7.4.6 | - | -
ATP:CDP phosphotransferase | ATP + CDP <-> ADP + CTP | cytosol | 2.7.4.6 | - | -
ATP:IDP phosphotransferase | ATP + IDP <-> ADP + ITP | cytosol | 2.7.4.6 | - | -
ATP:dTDP phosphotransferase | ATP + dTDP <-> ADP + TTP | cytosol | 2.7.4.6 | - | -
ATP:dIDP phosphotransferase | ATP + dIDP <-> ADP + dITP | cytosol | 2.7.4.6 | - | -
ATP:dADP phosphotransferase | ATP + dADP <-> ADP + dATP | cytosol | 2.7.4.6 | - | -
ATP:dGDP phosphotransferase | ATP + dGDP <-> ADP + dGTP | cytosol | 2.7.4.6 | - | -
ATP:dCDP phosphotransferase | ATP + dCDP <-> ADP + dCTP | cytosol | 2.7.4.6 | - | -
ATP:dUDP phosphotransferase | ATP + dUDP <-> ADP + dUTP | cytosol | 2.7.4.6 | - | -
2'-Deoxyadenosine 5'-diphosphate:oxidized-thioredoxin 2'-oxidoreductase | ADP + trdrd -> H2O + dADP + trdox | cytosol | 1.17.4.1 | UAWH01000014_1_91 and UAWH01000014_1_92 | -
2'-Deoxyribonucleoside diphosphate:oxidized-thioredoxin 2'-oxidoreductase | H2O + trdox + 2'-Deoxyribonucleoside diphosphate <-> trdrd + Ribonucleoside diphosphate | cytosol | 1.17.4.1 | UAWH01000014_1_91 and UAWH01000014_1_92 | -
2'-Deoxyguanosine 5'-diphosphate:oxidized-thioredoxin 2'-oxidoreductase | GDP + trdrd -> H2O + dGDP + trdox | cytosol | 1.17.4.1 | UAWH01000014_1_91 and UAWH01000014_1_92 | -
2'-Deoxyuridine 5'-diphosphate:oxidized-thioredoxin 2'-oxidoreductase | UDP + trdrd -> H2O + dUDP + trdox | cytosol | 1.17.4.1 | UAWH01000014_1_91 and UAWH01000014_1_92 | -
2'-Deoxycytidine diphosphate:oxidized-thioredoxin 2'-oxidoreductase | CDP + trdrd -> H2O + dCDP + trdox | cytosol | 1.17.4.1 | UAWH01000014_1_91 and UAWH01000014_1_92 | -

Genes: UAWH01000014_1_91, UAWH01000014_1_92

Subsystem: adenosine deoxyribonucleotides de novo biosynthesis